# Metabolic pathways - Flavobacterium plurextorum (part 6 of 7)
KEGG pathway fplu01100
Organism: Flavobacterium plurextorum (Prokaryotes > Bacteria > Bacteroidota > Flavobacterium)
The steps and any description are KEGG's general ones. This genome's genes are matched to them by orthology.

Further reactions:
* Xanthine <=> Xanthosine 5'-phosphate. Xanthosine 5'-phosphate + Diphosphate <=> Xanthine + 5-Phospho-alpha-D-ribose 1-diphosphate (R02142, EC 2.4.2.8). Catalysed by hypoxanthine phosphoribosyltransferase: hpt.
* Xanthosine 5'-phosphate <=> Xanthosine. Xanthosine 5'-phosphate + H2O <=> Xanthosine + Orthophosphate (R02719, EC 3.1.3.5). Catalysed by 5'-nucleotidase: NLG42_14705; 5'/3'-nucleotidase: surE.
* Xanthosine <=> Xanthine. Xanthosine + Orthophosphate <=> Xanthine + alpha-D-Ribose 1-phosphate (R02297, EC 2.4.2.1). Catalysed by purine-nucleoside phosphorylase: NLG42_01095.
* dGTP <=> dGMP. dGTP + H2O <=> dGMP + Diphosphate (R01855, EC 3.6.1.-). Catalysed by XTP/dITP diphosphohydrolase: NLG42_12550.
* dGTP <=> Deoxyguanosine. dGTP + H2O <=> Deoxyguanosine + Triphosphate (R01856, EC 3.1.5.1). Catalysed by dGTPase: NLG42_07340.
* Deoxyguanosine <=> dGMP. dGMP + H2O <=> Deoxyguanosine + Orthophosphate (R01968, EC 3.1.3.5). Catalysed by 5'-nucleotidase: NLG42_14705; 5'/3'-nucleotidase: surE.
* Deoxyguanosine <=> Guanine. Deoxyguanosine + Orthophosphate <=> Guanine + 2-Deoxy-D-ribose 1-phosphate (R01969, EC 2.4.2.1). Catalysed by purine-nucleoside phosphorylase: NLG42_01095.
* GTP <=> dGTP. GTP + Formate <=> dGTP + CO2 + H2O (R11633, EC 1.1.98.6). Catalysed by ribonucleoside-triphosphate reductase (formate): NLG42_18200.
* Dihydrofolate <=> Folate. Dihydrofolate + NAD+ <=> Folate + NADH + H+ (R02235, EC 1.5.1.3). Catalysed by dihydrofolate reductase: NLG42_07050.
* Folate <=> Tetrahydrofolate. Tetrahydrofolate + 2 NAD+ <=> Folate + 2 NADH + 2 H+ (R00937, EC 1.5.1.3). Catalysed by dihydrofolate reductase: NLG42_07050.
* Tetrahydrofolate <=> 10-Formyltetrahydrofolate. 10-Formyltetrahydrofolate + H2O <=> Formate + Tetrahydrofolate (R00944, EC 3.5.1.10). Catalysed by formyltetrahydrofolate deformylase: purU (NLG42_12070).
* Folinic acid <=> 5,10-Methenyltetrahydrofolate. ATP + Folinic acid + H+ <=> ADP + Orthophosphate + 5,10-Methenyltetrahydrofolate (R02301, EC 6.3.3.2). Catalysed by 5-formyltetrahydrofolate cyclo-ligase: NLG42_03575.
* Tetrahydrofolate <=> 10-Formyltetrahydrofolate. L-Methionyl-tRNA + 10-Formyltetrahydrofolate <=> Tetrahydrofolate + N-Formylmethionyl-tRNA (R03940, EC 2.1.2.9). Catalysed by methionyl-tRNA formyltransferase: fmt (NLG42_00730).
* Tetrahydrofolate <=> 5,10-Methenyltetrahydrofolate. 5'-Phosphoribosylglycinamide + 5,10-Methenyltetrahydrofolate + H2O <=> 5'-Phosphoribosyl-N-formylglycinamide + Tetrahydrofolate (R04326, EC 2.1.2.2). Catalysed by phosphoribosylglycinamide formyltransferase 1: purN.
* Folate <=> Tetrahydrofolate. Tetrahydrofolate + 2 NADP+ <=> Folate + 2 NADPH + 2 H+ (R00940, EC 1.5.1.3). Catalysed by dihydrofolate reductase: NLG42_07050.
* Dihydrofolate <=> Folate. Dihydrofolate + NADP+ <=> Folate + NADPH + H+ (R02236, EC 1.5.1.3). Catalysed by dihydrofolate reductase: NLG42_07050.
* L-Methionine <=> Methanethiol. O-Acetyl-L-homoserine + Methanethiol <=> L-Methionine + Acetate (R00651, EC 2.5.1.49). Catalysed by O-acetylhomoserine (thiol)-lyase: NLG42_07165.
* Thiosulfate <=> Sulfite. Thiosulfate + Cyanide ion <=> Sulfite + Thiocyanate (R01931, EC 2.8.1.1). Catalysed by thiosulfate/3-mercaptopyruvate sulfurtransferase: NLG42_13575.
* Adenosine <=> Adenine. Adenosine + Orthophosphate <=> Adenine + alpha-D-Ribose 1-phosphate (R01561, EC 2.4.2.1). Catalysed by purine-nucleoside phosphorylase: NLG42_01095.
* AMP <=> Adenine. AMP + Diphosphate <=> Adenine + 5-Phospho-alpha-D-ribose 1-diphosphate (R00190, EC 2.4.2.7). Catalysed by adenine phosphoribosyltransferase: NLG42_16470.
* ATP <=> 3',5'-Cyclic AMP. ATP <=> 3',5'-Cyclic AMP + Diphosphate (R00089, EC 4.6.1.1). Catalysed by adenylate cyclase: NLG42_16780.
* dATP <=> dADP. dATP + Pyruvate <=> dADP + Phosphoenolpyruvate (R01138, EC 2.7.1.40). Catalysed by pyruvate kinase: pyk.
* dADP <=> dAMP. ATP + dAMP <=> ADP + dADP (R01547, EC 2.7.4.3). Catalysed by adenylate kinase: NLG42_01950, NLG42_02175.
* dAMP <=> Deoxyadenosine. dAMP + H2O <=> Deoxyadenosine + Orthophosphate (R02088, EC 3.1.3.5). Catalysed by 5'-nucleotidase: NLG42_14705; 5'/3'-nucleotidase: surE.
* Deoxyadenosine <=> Deoxyinosine. Deoxyadenosine + H2O <=> Deoxyinosine + Ammonia (R02556, EC 3.5.4.4). Catalysed by adenosine deaminase: NLG42_14605.
* Deoxyadenosine <=> Adenine. Deoxyadenosine + Orthophosphate <=> Adenine + 2-Deoxy-D-ribose 1-phosphate (R02557, EC 2.4.2.1). Catalysed by purine-nucleoside phosphorylase: NLG42_01095.
* dAMP <=> Deoxyadenosine. ATP + Deoxyadenosine <=> ADP + dAMP (R02089, EC 2.7.1.76). Catalysed by deoxyadenosine/deoxycytidine kinase: NLG42_07120.
* ATP <=> dATP. ATP + Formate <=> dATP + CO2 + H2O (R11634, EC 1.1.98.6). Catalysed by ribonucleoside-triphosphate reductase (formate): NLG42_18200.
* L-Methionine <=> Methanethiol. L-Methionine + H2O <=> Methanethiol + Ammonia + 2-Oxobutanoate (R00654, EC 4.4.1.11). Catalysed by methionine-gamma-lyase: NLG42_10955.
* L-Methionine <=> L-Methionine S-oxide. L-Methionine + Thioredoxin disulfide + H2O <=> L-Methionine S-oxide + Thioredoxin (R02025, EC 1.8.4.14). Catalysed by L-methionine (R)-S-oxide reductase: NLG42_06945.
* Cob(I)yrinate a,c diamide <=> Adenosyl cobyrinate a,c diamide. Cob(I)yrinate a,c diamide + ATP <=> Adenosyl cobyrinate a,c diamide + Triphosphate (R05220, EC 2.5.1.17). Catalysed by cob(I)alamin adenosyltransferase: NLG42_24065.
* 1-(5'-Phosphoribosyl)-5-amino-4-imidazolecarboxamide <=> 5-Amino-4-imidazolecarboxyamide. 1-(5'-Phosphoribosyl)-5-amino-4-imidazolecarboxamide + Diphosphate <=> 5-Amino-4-imidazolecarboxyamide + 5-Phospho-alpha-D-ribose 1-diphosphate (R04378, EC 2.4.2.7). Catalysed by adenine phosphoribosyltransferase: NLG42_16470.
* Hypoxanthine <=> Deoxyinosine. Deoxyinosine + Orthophosphate <=> Hypoxanthine + 2-Deoxy-D-ribose 1-phosphate (R02748, EC 2.4.2.1). Catalysed by purine-nucleoside phosphorylase: NLG42_01095.
* IMP <=> Hypoxanthine. IMP + Diphosphate <=> Hypoxanthine + 5-Phospho-alpha-D-ribose 1-diphosphate (R01132, EC 2.4.2.8). Catalysed by hypoxanthine phosphoribosyltransferase: hpt.
* IMP <=> GMP. IMP + Ammonia + NADP+ <=> GMP + NADPH + H+ (R01134, EC 1.7.1.7). Catalysed by GMP reductase: NLG42_17160.
* Dimethylallyl diphosphate <=> tRNA containing 6-isopentenyladenosine. Dimethylallyl diphosphate + tRNA adenine <=> Diphosphate + tRNA containing 6-isopentenyladenosine (R01122, EC 2.5.1.75). Catalysed by tRNA dimethylallyltransferase: miaA (NLG42_14800).
* 3-Methyl-2-oxobutanoic acid <=> L-Valine. L-Valine + H2O + NAD+ <=> 3-Methyl-2-oxobutanoic acid + Ammonia + NADH + H+ (R01434, EC 1.4.1.9). Catalysed by leucine dehydrogenase: NLG42_11520.
* 3-Methyl-2-oxobutanoic acid <=> [Dihydrolipoyllysine-residue (2-methylpropanoyl)transferase] S-(2-methylpropanoyl)dihydrolipoyllysine. 3-Methyl-2-oxobutanoic acid + Enzyme N6-(lipoyl)lysine <=> [Dihydrolipoyllysine-residue (2-methylpropanoyl)transferase] S-(2-methylpropanoyl)dihydrolipoyllysine + CO2 (R01701, EC 1.2.4.4). Catalysed by 2-oxoisovalerate dehydrogenase E1 component: NLG42_15480.
* 2-Oxobutanoate <=> 2-(alpha-Hydroxypropyl)thiamine diphosphate. 2-Oxobutanoate + Thiamin diphosphate <=> 2-(alpha-Hydroxypropyl)thiamine diphosphate + CO2 (R10996, EC 1.2.4.4). Catalysed by 2-oxoisovalerate dehydrogenase E1 component: NLG42_15480.
* 2-(alpha-Hydroxypropyl)thiamine diphosphate <=> Enzyme N6-(S-propyldihydrolipoyl)lysine. 2-(alpha-Hydroxypropyl)thiamine diphosphate + Enzyme N6-(lipoyl)lysine <=> Enzyme N6-(S-propyldihydrolipoyl)lysine + Thiamin diphosphate (R10997, EC 1.2.4.4). Catalysed by 2-oxoisovalerate dehydrogenase E1 component: NLG42_15480.
* (S)-3-Methyl-2-oxopentanoic acid <=> L-Isoleucine. L-Isoleucine + NAD+ + H2O <=> (S)-3-Methyl-2-oxopentanoic acid + Ammonia + NADH + H+ (R02196, EC 1.4.1.9). Catalysed by leucine dehydrogenase: NLG42_11520.
* (S)-3-Methyl-2-oxopentanoic acid <=> [Dihydrolipoyllysine-residue (2-methylpropanoyl)transferase] S-(2-methylbutanoyl)dihydrolipoyllysine. (S)-3-Methyl-2-oxopentanoic acid + Enzyme N6-(lipoyl)lysine <=> [Dihydrolipoyllysine-residue (2-methylpropanoyl)transferase] S-(2-methylbutanoyl)dihydrolipoyllysine + CO2 (R04225, EC 1.2.4.4). Catalysed by 2-oxoisovalerate dehydrogenase E1 component: NLG42_15480.
* alpha-D-Glucose <=> D-Fructose (R00878, EC 5.3.1.5). Catalysed by xylose isomerase: xylA (NLG42_10355).
* D-Fructose <=> D-Fructose 6-phosphate. ATP + D-Fructose <=> ADP + D-Fructose 6-phosphate (R00760, EC 2.7.1.4). Catalysed by fructokinase: NLG42_16205, NLG42_21190.
* D-Fructose 1-phosphate <=> Glycerone phosphate. D-Fructose 1-phosphate <=> Glycerone phosphate + D-Glyceraldehyde (R02568, EC 4.1.2.13). Catalysed by fructose-bisphosphate aldolase, class I: NLG42_04400; fructose-bisphosphate aldolase, class II: fbaA.
* alpha-D-Glucose <=> beta-D-Glucose (R01602, EC 5.1.3.3). Catalysed by aldose 1-epimerase: NLG42_05175, NLG42_05205.
* beta-D-Glucose <=> beta-D-Glucose 6-phosphate. ATP + beta-D-Glucose <=> ADP + beta-D-Glucose 6-phosphate (R01600, EC 2.7.1.2). Catalysed by glucokinase: NLG42_15385.
* alpha-D-Glucose <=> Dextrin. Dextrin + H2O <=> D-Glucose + Dextrin (R01791, EC 3.2.1.3). Catalysed by glucan 1,4-alpha-glucosidase: NLG42_06710, NLG42_16175, NLG42_20470, NLG42_23260.
* CTP <=> CMP. CTP + H2O <=> CMP + Diphosphate (R00515, EC 3.6.1.-). Catalysed by nucleoside triphosphate pyrophosphatase: NLG42_16925.
* CMP <=> Cytidine. CMP + H2O <=> Cytidine + Orthophosphate (R00511, EC 3.1.3.5). Catalysed by 5'-nucleotidase: NLG42_14705; 5'/3'-nucleotidase: surE.
* Cytidine <=> Uridine. Cytidine + H2O <=> Uridine + Ammonia (R01878, EC 3.5.4.5). Catalysed by cytidine deaminase: cdd (NLG42_07475).
* CMP <=> Cytidine. ATP + Cytidine <=> ADP + CMP (R00513, EC 2.7.1.48). Catalysed by uridine kinase: udk (NLG42_00035).
* CMP <=> Cytidine. UTP + Cytidine <=> UDP + CMP (R00516). Catalysed by uridine kinase: udk.
* CMP <=> Cytidine. GTP + Cytidine <=> GDP + CMP (R00517, EC 2.7.1.48). Catalysed by uridine kinase: udk.
* CMP <=> Cytidine. dATP + Cytidine <=> dADP + CMP (R01548). Catalysed by uridine kinase: udk.
* CMP <=> Cytidine. dGTP + Cytidine <=> dGDP + CMP (R02091). Catalysed by uridine kinase: udk.
* CMP <=> Cytidine. dCTP + Cytidine <=> dCDP + CMP (R02371). Catalysed by uridine kinase: udk.
* CMP <=> Cytidine. dUTP + Cytidine <=> dUDP + CMP (R02372). Catalysed by uridine kinase: udk.
* CDP <=> CMP. ATP + CMP <=> ADP + CDP (R00512, EC 2.7.4.25). Catalysed by CMP/dCMP kinase: cmk (NLG42_15035).
* dUMP <=> dCMP. dCMP + H2O <=> dUMP + Ammonia (R01663, EC 3.5.4.12). Catalysed by dCMP deaminase: NLG42_02550.
* dUTP <=> UTP. UTP + Formate <=> dUTP + CO2 + H2O (R11635, EC 1.1.98.6). Catalysed by ribonucleoside-triphosphate reductase (formate): NLG42_18200.
* CTP <=> dCTP. CTP + Formate <=> dCTP + CO2 + H2O (R11636, EC 1.1.98.6). Catalysed by ribonucleoside-triphosphate reductase (formate): NLG42_18200.
* L-Serine <=> Dehydroalanine. L-Serine <=> Dehydroalanine + H2O (R00590, EC 4.3.1.17). Catalysed by L-serine dehydratase: NLG42_22640.
* L-Serine <=> L-Cysteine. L-Serine + Hydrogen sulfide <=> L-Cysteine + H2O (R00891, EC 4.2.1.22). Catalysed by cystathionine beta-synthase: NLG42_09965, NLG42_13230.
* L-Serine <=> 5,10-Methylenetetrahydromethanopterin. L-Serine + 5,6,7,8-Tetrahydromethanopterin <=> 5,10-Methylenetetrahydromethanopterin + Glycine + H2O (R09099, EC 2.1.2.1). Catalysed by glycine hydroxymethyltransferase: NLG42_17170.
* N-Acetyl-D-glucosamine <=> N-Acetyl-D-mannosamine (R01207, EC 5.1.3.8). Catalysed by N-acylglucosamine 2-epimerase: NLG42_18060.
* Chitobiose <=> N-Acetyl-D-glucosamine. Chitobiose + H2O <=> 2 N-Acetyl-D-glucosamine (R00022, EC 3.2.1.52). Catalysed by beta-N-acetylhexosaminidase: NLG42_10865; hexosaminidase: NLG42_03295, NLG42_17765, NLG42_17770, NLG42_17980, NLG42_20930.
* Uroporphyrinogen I <=> Coproporphyrinogen I. Uroporphyrinogen I <=> Coproporphyrinogen I + 4 CO2 (R04972, EC 4.1.1.37). Catalysed by uroporphyrinogen decarboxylase: hemE.
* Protoporphyrin <=> Magnesium protoporphyrin. ATP + Protoporphyrin + Magnesium cation + H2O <=> ADP + Orthophosphate + Magnesium protoporphyrin + 2 H+ (R03877, EC 6.6.1.1). Catalysed by magnesium chelatase subunit I: NLG42_19260.
* Heme <=> Heme O. Heme + H2O + trans,trans-Farnesyl diphosphate <=> Heme O + Diphosphate (R07411, EC 2.5.1.141). Catalysed by heme o synthase: cyoE (NLG42_08020).
* Heme O <=> Heme A. Heme O + H2O + 2 Acceptor <=> Heme A + 2 Reduced acceptor (R07412, EC 1.17.99.9). Catalysed by heme a synthase: NLG42_23645.
* Hydroxyproline <=> L-1-Pyrroline-3-hydroxy-5-carboxylate. Hydroxyproline + NAD+ <=> L-1-Pyrroline-3-hydroxy-5-carboxylate + NADH + H+ (R03291, EC 1.5.1.2). Catalysed by pyrroline-5-carboxylate reductase: proC.
* Hydroxyproline <=> L-1-Pyrroline-3-hydroxy-5-carboxylate. Hydroxyproline + NADP+ <=> L-1-Pyrroline-3-hydroxy-5-carboxylate + NADPH + H+ (R03293, EC 1.5.1.2). Catalysed by pyrroline-5-carboxylate reductase: proC.
* L-Proline <=> D-Proline (R01255, EC 5.1.1.4). Catalysed by proline racemase: NLG42_09070.
* UMP <=> UTP. UTP + H2O <=> UMP + Diphosphate (R00662, EC 3.6.1.-). Catalysed by nucleoside triphosphate pyrophosphatase: NLG42_16925.
* UMP <=> Uridine. UMP + H2O <=> Uridine + Orthophosphate (R00963, EC 3.1.3.5). Catalysed by 5'-nucleotidase: NLG42_14705; 5'/3'-nucleotidase: surE.
* UMP <=> Uracil. UMP + Diphosphate <=> Uracil + 5-Phospho-alpha-D-ribose 1-diphosphate (R00966, EC 2.4.2.9). Catalysed by uracil phosphoribosyltransferase: upp (NLG42_04830); pyrimidine operon attenuation protein / uracil phosphoribosyltransferase: NLG42_00260, pyrR (NLG42_20865).
* UMP <=> Uridine. UTP + Uridine <=> UDP + UMP (R00967). Catalysed by uridine kinase: udk.
* UMP <=> Uridine. GTP + Uridine <=> GDP + UMP (R00968, EC 2.7.1.48). Catalysed by uridine kinase: udk.
* UMP <=> Uridine. ITP + Uridine <=> IDP + UMP (R00970). Catalysed by uridine kinase: udk.
* UMP <=> Uridine. dGTP + Uridine <=> dGDP + UMP (R01880). Catalysed by uridine kinase: udk.
* UMP <=> Uridine. dTTP + Uridine <=> dTDP + UMP (R02097). Catalysed by uridine kinase: udk.
* UMP <=> Uridine. dCTP + Uridine <=> dCDP + UMP (R02327). Catalysed by uridine kinase: udk.
* UMP <=> Uridine. dUTP + Uridine <=> dUDP + UMP (R02332). Catalysed by uridine kinase: udk.
* Thiamin diphosphate <=> Thiamin monophosphate. Thiamin diphosphate + H2O <=> Thiamin monophosphate + Orthophosphate (R00615, EC 3.6.1.-). Catalysed by ribosome biogenesis GTPase / thiamine phosphate phosphatase: rsgA.
* Thiamin diphosphate <=> Thiamin triphosphate. Thiamin diphosphate + ADP <=> Thiamin triphosphate + AMP (R11319, EC 2.7.4.3). Catalysed by adenylate kinase: NLG42_01950, NLG42_02175.
* Menaquinone <=> Menaquinol. Menaquinone + H+ + NADH <=> Menaquinol + NAD+ (R02964, EC 1.6.5.2). Catalysed by NAD(P)H dehydrogenase (quinone): NLG42_20790.
* 2-Polyprenyl-6-methoxy-1,4-benzoquinone <=> 2-Polyprenyl-3-methyl-6-methoxy-1,4-benzoquinone. 2-Polyprenyl-6-methoxy-1,4-benzoquinone + S-Adenosyl-L-methionine <=> 2-Polyprenyl-3-methyl-6-methoxy-1,4-benzoquinone + S-Adenosyl-L-homocysteine (R08774). Catalysed by demethylmenaquinone methyltransferase / 2-methoxy-6-polyprenyl-1,4-benzoquinol methylase: ubiE.
* Links Ubiquinol and Ubiquinone. 2 Ubiquinol + Oxygen + 4 H+ <=> 2 Ubiquinone + 2 H2O + 4 H+ (R11325, EC 7.1.1.7). Catalysed by cytochrome bd ubiquinol oxidase subunit I: NLG42_23500; cytochrome bd ubiquinol oxidase subunit II: cydB (NLG42_23495).
* meso-2,6-Diaminoheptanedioate <=> UDP-N-acetylmuramoyl-L-alanyl-gamma-D-glutamyl-meso-2,6-diaminopimelate. ATP + UDP-N-acetylmuramoyl-L-alanyl-D-glutamate + meso-2,6-Diaminoheptanedioate <=> ADP + Orthophosphate + UDP-N-acetylmuramoyl-L-alanyl-gamma-D-glutamyl-meso-2,6-diaminopimelate (R02788, EC 6.3.2.13). Catalysed by UDP-N-acetylmuramoyl-L-alanyl-D-glutamate--2,6-diaminopimelate ligase: NLG42_08765.
* UDP-N-acetylmuramoyl-L-alanyl-gamma-D-glutamyl-meso-2,6-diaminopimelate <=> UDP-N-acetylmuramoyl-L-alanyl-D-glutamyl-6-carboxy-L-lysyl-D-alanyl-D-alanine. ATP + UDP-N-acetylmuramoyl-L-alanyl-gamma-D-glutamyl-meso-2,6-diaminopimelate + D-Alanyl-D-alanine <=> ADP + Orthophosphate + UDP-N-acetylmuramoyl-L-alanyl-D-glutamyl-6-carboxy-L-lysyl-D-alanyl-D-alanine (R04617, EC 6.3.2.10). Catalysed by Alr-MurF fusion protein: NLG42_06255; UDP-N-acetylmuramoyl-tripeptide--D-alanyl-D-alanine ligase: murF (NLG42_07495).
* UDP-N-acetylmuramoyl-L-alanyl-D-glutamyl-6-carboxy-L-lysyl-D-alanyl-D-alanine <=> Undecaprenyl-diphospho-N-acetylmuramoyl-L-alanyl-D-glutamyl-meso-2,6-diaminopimeloyl-D-alanyl-D-alanine. UDP-N-acetylmuramoyl-L-alanyl-D-glutamyl-6-carboxy-L-lysyl-D-alanyl-D-alanine + di-trans,poly-cis-Undecaprenyl phosphate <=> UMP + Undecaprenyl-diphospho-N-acetylmuramoyl-L-alanyl-D-glutamyl-meso-2,6-diaminopimeloyl-D-alanyl-D-alanine (R05630, EC 2.7.8.13). Catalysed by phospho-N-acetylmuramoyl-pentapeptide-transferase: mraY (NLG42_08770).
* Undecaprenyl-diphospho-N-acetylmuramoyl-L-alanyl-D-glutamyl-meso-2,6-diaminopimeloyl-D-alanyl-D-alanine <=> Undecaprenyl-diphospho-N-acetylmuramoyl-(N-acetylglucosamine)-L-alanyl-D-glutamyl-meso-2,6-diaminopimeloyl-D-alanyl-D-alanine. Undecaprenyl-diphospho-N-acetylmuramoyl-L-alanyl-D-glutamyl-meso-2,6-diaminopimeloyl-D-alanyl-D-alanine + UDP-N-acetyl-alpha-D-glucosamine <=> Undecaprenyl-diphospho-N-acetylmuramoyl-(N-acetylglucosamine)-L-alanyl-D-glutamyl-meso-2,6-diaminopimeloyl-D-alanyl-D-alanine + UDP (R05032, EC 2.4.1.227). Catalysed by UDP-N-acetylglucosamine--N-acetylmuramyl-(pentapeptide) pyrophosphoryl-undecaprenol N-acetylglucosamine transferase: murG (NLG42_08785).
* Sucrose <=> D-Glucose + D-Fructose. Sucrose + H2O <=> D-Fructose + D-Glucose (R00801, EC 3.2.1.20). Catalysed by alpha-glucosidase: NLG42_14980, NLG42_16170, NLG42_19200.
* Cellobiose <=> D-Glucose. Cellobiose + H2O <=> 2 D-Glucose (R00306, EC 3.2.1.21). Catalysed by beta-glucosidase: NLG42_07545, bglX, NLG42_17080, NLG42_17825, NLG42_17905, NLG42_19740; beta-glucosidase: NLG42_23355.
* Cellodextrin <=> Cellobiose. Cellodextrin + (n-2) H2O <=> (n-2) D-Glucose + Cellobiose (R02887, EC 3.2.1.21). Catalysed by beta-glucosidase: NLG42_07545, bglX, NLG42_17080, NLG42_17825, NLG42_17905, NLG42_19740; beta-glucosidase: NLG42_23355.
* beta-D-Glucoside <=> D-Glucose. beta-D-Glucoside + H2O <=> D-Glucose + ROH (R03527, EC 3.2.1.21). Catalysed by beta-glucosidase: NLG42_07545, bglX, NLG42_17080, NLG42_17825, NLG42_17905, NLG42_19740; beta-glucosidase: NLG42_23355.
* D-Glucuronolactone <=> D-Glucarate. D-Glucuronolactone + NAD+ + 2 H2O <=> D-Glucarate + NADH + H+ (R02957, EC 1.2.1.3). Catalysed by aldehyde dehydrogenase (NAD+): NLG42_22660.
* L-Arabinose <=> L-Ribulose (R01761, EC 5.3.1.4). Catalysed by L-arabinose isomerase: araA (NLG42_05200).
* O-Succinyl-L-homoserine <=> L-Homocysteine. O-Succinyl-L-homoserine + Hydrogen sulfide <=> L-Homocysteine + Succinate (R01288, EC 2.5.1.-). Catalysed by O-succinylhomoserine sulfhydrylase: NLG42_07205.
* Indole-3-acetaldehyde <=> Indole-3-acetate. Indole-3-acetaldehyde + NAD+ + H2O <=> Indole-3-acetate + NADH + H+ (R02678, EC 1.2.1.3). Catalysed by aldehyde dehydrogenase (NAD+): NLG42_22660.
* (Indol-3-yl)acetamide <=> Indole-3-acetate. (Indol-3-yl)acetamide + H2O <=> Indole-3-acetate + Ammonia (R03096, EC 3.5.1.4). Catalysed by amidase: NLG42_09670.
* L-Formylkynurenine <=> Formylanthranilate. L-Formylkynurenine + H2O <=> Formylanthranilate + L-Alanine (R03936, EC 3.7.1.3). Catalysed by kynureninase: kynU.
* Anthranilate <=> L-Kynurenine. L-Kynurenine + H2O <=> Anthranilate + L-Alanine (R00987, EC 3.7.1.3). Catalysed by kynureninase: kynU.
* 3-Hydroxyanthranilate <=> Cinnavalininate. 2 3-Hydroxyanthranilate + 4 Oxygen <=> Cinnavalininate + 2 Superoxide + 2 Hydrogen peroxide + 2 H+ (R02670, EC 1.11.1.6). Catalysed by catalase: NLG42_12065.
* Nicotinate D-ribonucleotide <=> Nicotinate. Nicotinate D-ribonucleotide + Diphosphate + ADP + Orthophosphate <=> Nicotinate + 5-Phospho-alpha-D-ribose 1-diphosphate + ATP + H2O + H+ (R01724, EC 6.3.4.21). Catalysed by nicotinate phosphoribosyltransferase: pncB (NLG42_12850).
* Nicotinate D-ribonucleotide <=> Nicotinate D-ribonucleoside. Nicotinate D-ribonucleotide + H2O <=> Nicotinate D-ribonucleoside + Orthophosphate (R03346, EC 3.1.3.5). Catalysed by 5'-nucleotidase: NLG42_14705; 5'/3'-nucleotidase: surE.
* Nicotinate D-ribonucleoside <=> Nicotinate. Nicotinate D-ribonucleoside + Orthophosphate <=> Nicotinate + alpha-D-Ribose 1-phosphate + H+ (R02295, EC 2.4.2.1). Catalysed by purine-nucleoside phosphorylase: NLG42_01095.
* NAD+ <=> NADP+. ATP + NAD+ <=> ADP + NADP+ (R00104, EC 2.7.1.23). Catalysed by NAD+ kinase: NLG42_08190.
* NAD+ <=> Nicotinamide. NAD+ + Histone N6-acetyl-L-lysine + H2O <=> Nicotinamide + Histone-L-lysine + O-Acetyl-ADP-ribose + H+ (R10633, EC 2.3.1.286). Catalysed by NAD-dependent protein deacetylase/lipoamidase: NLG42_24110.
* NAD+ <=> Nicotinamide. NAD+ + Protein N6-acetyl-L-lysine + H2O <=> Nicotinamide + Protein lysine + O-Acetyl-ADP-ribose + H+ (R10634, EC 2.3.1.286). Catalysed by NAD-dependent protein deacetylase/lipoamidase: NLG42_24110.
* dGDP <=> dGTP. dGTP + Pyruvate <=> dGDP + Phosphoenolpyruvate (R01858, EC 2.7.1.40). Catalysed by pyruvate kinase: pyk.
* dGDP <=> dGMP. ATP + dGMP <=> ADP + dGDP (R02090, EC 2.7.4.8). Catalysed by guanylate kinase: gmk.
* dCDP <=> dCMP. ATP + dCMP <=> ADP + dCDP (R01665, EC 2.7.4.25). Catalysed by CMP/dCMP kinase: cmk.
* 4-Methyl-2-oxopentanoate <=> L-Leucine. L-Leucine + H2O + NAD+ <=> 4-Methyl-2-oxopentanoate + Ammonia + NADH + H+ (R01088, EC 1.4.1.9). Catalysed by leucine dehydrogenase: NLG42_11520.
* Links Enzyme N6-(lipoyl)lysine + 4-Methyl-2-oxopentanoate and [Dihydrolipoyllysine-residue (2-methylpropanoyl)transferase] S-(3-methylbutanoyl)dihydrolipoyllysine. 4-Methyl-2-oxopentanoate + Enzyme N6-(lipoyl)lysine <=> [Dihydrolipoyllysine-residue (2-methylpropanoyl)transferase] S-(3-methylbutanoyl)dihydrolipoyllysine + CO2 (R01702, EC 1.2.4.4). Catalysed by 2-oxoisovalerate dehydrogenase E1 component: NLG42_15480.
* L-Alanine <=> Pyruvate. L-Alanine + NAD+ + H2O <=> Pyruvate + Ammonia + NADH + H+ (R00396, EC 1.4.1.1). Catalysed by alanine dehydrogenase: ald (NLG42_00090), NLG42_15540.
* L-Alanine <=> D-Alanine (R00401, EC 5.1.1.1). Catalysed by Alr-MurF fusion protein: NLG42_06255.
* 4-Guanidinobutanamide <=> 4-Guanidinobutanoate. 4-Guanidinobutanamide + H2O <=> 4-Guanidinobutanoate + Ammonia (R03180, EC 3.5.1.4). Catalysed by amidase: NLG42_09670.
* Indole <=> L-Tryptophan. L-Serine + Indole <=> L-Tryptophan + H2O (R00674, EC 4.2.1.20). Catalysed by tryptophan synthase alpha chain: trpA; tryptophan synthase beta chain: trpB.
* Pyridoxal phosphate <=> Pyridoxamine phosphate. Pyridoxamine phosphate + H2O + Oxygen <=> Pyridoxal phosphate + Ammonia + Hydrogen peroxide (R00277, EC 1.4.3.5). Catalysed by pyridoxamine 5'-phosphate oxidase: pdxH.
* Thymidine <=> dTMP. ATP + Thymidine <=> ADP + dTMP (R01567, EC 2.7.1.21). Catalysed by thymidine kinase: NLG42_02830.
* dTTP <=> dTMP. dTTP + H2O <=> dTMP + Diphosphate (R11323, EC 3.6.1.-). Catalysed by nucleoside triphosphate pyrophosphatase: NLG42_16925.
* Thymidine <=> dTMP. dTMP + H2O <=> Thymidine + Orthophosphate (R01569, EC 3.1.3.5). Catalysed by 5'-nucleotidase: NLG42_14705; 5'/3'-nucleotidase: surE.
* 7,8-Diaminononanoate <=> 8-Amino-7-(carboxyamino)nonanoate. 7,8-Diaminononanoate + CO2 <=> 8-Amino-7-(carboxyamino)nonanoate (R12933, EC 6.3.3.3). Catalysed by dethiobiotin synthetase: bioD.
* 3-Hydroxypimeloyl-CoA <=> 3-Oxopimeloyl-CoA. 3-Hydroxypimeloyl-CoA + NAD+ <=> 3-Oxopimeloyl-CoA + NADH + H+ (R05305, EC 1.1.1.35). Catalysed by 3-hydroxyacyl-CoA dehydrogenase: NLG42_22770.
* 3-Oxopimeloyl-CoA <=> Glutaryl-CoA. 3-Oxopimeloyl-CoA + CoA <=> Glutaryl-CoA + Acetyl-CoA (R05586, EC 2.3.1.16). Catalysed by acetyl-CoA acyltransferase: NLG42_22775.
* Biotin <=> Biotinyl-5'-AMP. ATP + Biotin <=> Diphosphate + Biotinyl-5'-AMP (R01074, EC 6.3.4.15). Catalysed by BirA family transcriptional regulator, biotin operon repressor / biotin---[acetyl-CoA-carboxylase] ligase: NLG42_13470.
* Biotinyl-5'-AMP <=> Holo-[carboxylase]. Biotinyl-5'-AMP + Apo-[carboxylase] <=> AMP + Holo-[carboxylase] (R05145, EC 6.3.4.15). Catalysed by BirA family transcriptional regulator, biotin operon repressor / biotin---[acetyl-CoA-carboxylase] ligase: NLG42_13470.
* HCO3- <=> CO2. HCO3- + H+ <=> CO2 + H2O (R10092, EC 4.2.1.1). Catalysed by carbonic anhydrase: NLG42_08500, can (NLG42_22830).
* Starch <=> alpha-D-Glucose. Starch + H2O <=> D-Glucose + Starch (R01790, EC 3.2.1.3). Catalysed by glucan 1,4-alpha-glucosidase: NLG42_06710, NLG42_16175, NLG42_20470, NLG42_23260.
* Starch <=> Dextrin. Starch <=> Dextrin + Maltose (R02112, EC 3.2.1.1). Catalysed by alpha-amylase: NLG42_06700.
* Maltodextrin <=> Maltose. Maltodextrin + H2O <=> Maltose (R11262, EC 3.2.1.1). Catalysed by alpha-amylase: NLG42_06700.
* Maltose <=> D-Glucose. Maltose + H2O <=> 2 D-Glucose (R00028, EC 3.2.1.20). Catalysed by alpha-glucosidase: NLG42_14980, NLG42_16170, NLG42_19200.
* Maltose <=> D-Glucose. Maltose + Orthophosphate <=> D-Glucose + beta-D-Glucose 1-phosphate (R01555, EC 2.4.1.8). Catalysed by maltose phosphorylase: NLG42_06715.
* Tetrahydrobiopterin <=> 4a-Hydroxytetrahydrobiopterin. L-Phenylalanine + Tetrahydrobiopterin + Oxygen <=> L-Tyrosine + 4a-Hydroxytetrahydrobiopterin (R07211, EC 1.14.16.1). Catalysed by phenylalanine-4-hydroxylase: NLG42_09830.
* Tetrahydrobiopterin <=> 7,8-Dihydrobiopterin. Tetrahydrobiopterin + NADP+ <=> 7,8-Dihydrobiopterin + NADPH + H+ (R11765, EC 1.5.1.3). Catalysed by dihydrofolate reductase: NLG42_07050.
* O-Acetyl-L-serine <=> S-Sulfo-L-cysteine. O-Acetyl-L-serine + Thiosulfate <=> S-Sulfo-L-cysteine + Acetate (R03132, EC 2.5.1.144). Catalysed by S-sulfo-L-cysteine synthase (O-acetyl-L-serine-dependent): cysM (NLG42_12995).
* Naringenin 7-O-beta-D-glucoside <=> Naringin. Naringin + H2O <=> Naringenin 7-O-beta-D-glucoside + beta-L-Rhamnose (R13064, EC 3.2.1.40). Catalysed by alpha-L-rhamnosidase: NLG42_18330, NLG42_18355.
* Naringenin <=> Naringenin 7-O-beta-D-glucoside. Naringenin 7-O-beta-D-glucoside + H2O <=> Naringenin + beta-D-Glucose (R13081, EC 3.2.1.21). Catalysed by beta-glucosidase: NLG42_07545, bglX, NLG42_17080, NLG42_17825, NLG42_17905, NLG42_19740; beta-glucosidase: NLG42_23355.
* N-Acetylneuraminate <=> N-Acetyl-D-mannosamine. N-Acetylneuraminate <=> N-Acetyl-D-mannosamine + Pyruvate (R01811, EC 4.1.3.3). Catalysed by N-acetylneuraminate lyase: NLG42_18040.
* (S)-4-Hydroxymandelonitrile <=> Dhurrin. Dhurrin + H2O <=> (S)-4-Hydroxymandelonitrile + beta-D-Glucose (R10035, EC 3.2.1.21). Catalysed by beta-glucosidase: NLG42_07545, bglX, NLG42_17080, NLG42_17825, NLG42_17905, NLG42_19740; beta-glucosidase: NLG42_23355.
* N-Acylsphingosine <=> Glucosylceramide. Glucosylceramide + H2O <=> D-Glucose + N-Acylsphingosine (R01498, EC 3.2.1.45). Catalysed by glucosylceramidase: NLG42_07520, NLG42_07525, NLG42_07540.
* Galactosylceramide <=> GM4. Galactosylceramide + N-Acetylneuraminate <=> GM4 + H2O (R04018, EC 3.2.1.18). Catalysed by sialidase-1: NLG42_18065.
* L-Ribulose 5-phosphate <=> L-Ribulose. ATP + L-Ribulose <=> ADP + L-Ribulose 5-phosphate (R02439, EC 2.7.1.16). Catalysed by L-ribulokinase: NLG42_05190.
* Molybdoenzyme molybdenum cofactor <=> Guanylyl molybdenum cofactor. Molybdoenzyme molybdenum cofactor + GTP <=> Guanylyl molybdenum cofactor + Diphosphate (R11581, EC 2.7.7.77). Catalysed by molybdenum cofactor guanylyltransferase: NLG42_22300.
* Propanoate <=> Propanoyl-CoA. ATP + Propanoate + CoA <=> AMP + Diphosphate + Propanoyl-CoA (R00925, EC 6.2.1.1). Catalysed by acetyl-CoA synthetase: acs.
* Propanoate <=> Propanoyl phosphate. ATP + Propanoate <=> ADP + Propanoyl phosphate (R01353, EC 2.7.2.1). Catalysed by acetate kinase: NLG42_14445.
* D-Tagatose 6-phosphate <=> D-Tagatose 1,6-bisphosphate. D-Tagatose 6-phosphate + ATP <=> D-Tagatose 1,6-bisphosphate + ADP (R03236, EC 2.7.1.11). Catalysed by 6-phosphofructokinase 1: pfkA.
* D-Tagatose 6-phosphate <=> D-Tagatose 1,6-bisphosphate. CTP + D-Tagatose 6-phosphate <=> CDP + D-Tagatose 1,6-bisphosphate (R03237, EC 2.7.1.11). Catalysed by 6-phosphofructokinase 1: pfkA.
* D-Tagatose 6-phosphate <=> D-Tagatose 1,6-bisphosphate. UTP + D-Tagatose 6-phosphate <=> UDP + D-Tagatose 1,6-bisphosphate (R03238, EC 2.7.1.11). Catalysed by 6-phosphofructokinase 1: pfkA.
* D-Tagatose 6-phosphate <=> D-Tagatose 1,6-bisphosphate. ITP + D-Tagatose 6-phosphate <=> IDP + D-Tagatose 1,6-bisphosphate (R03239, EC 2.7.1.11). Catalysed by 6-phosphofructokinase 1: pfkA.
* Agmatine <=> N-Carbamoylputrescine. Agmatine + H2O <=> N-Carbamoylputrescine + Ammonia (R01416, EC 3.5.3.12). Catalysed by agmatine deiminase: NLG42_09130, NLG42_17185.
* N-Carbamoylputrescine <=> Putrescine. N-Carbamoylputrescine + H2O <=> Putrescine + CO2 + Ammonia (R01152, EC 3.5.1.53). Catalysed by N-carbamoylputrescine amidase: NLG42_17200.
* 4-Aminobutyraldehyde <=> 4-Aminobutanoate. 4-Aminobutyraldehyde + NADP+ + H2O <=> 4-Aminobutanoate + NADPH + H+ (R01986, EC 1.2.1.3). Catalysed by aldehyde dehydrogenase (NAD+): NLG42_22660.
